AGORA2 Escherichia coli KTE234: CoA synthesis
Organism: Escherichia coli KTE234
13 reactions and 11 genes.

- ATP + pantetheine <-> ADP + H+ + Pantetheine 4-phosphate in the cytosol. ATP:Pantothenate 4-Phosphotransferase (EC 2.7.1.33), encoded by 1181778.3.216_7.peg.
- ATP + H+ + Pantetheine 4-phosphate -> Dephospho-CoA + Diphosphate in the cytosol. Phosphopantetheine Adenylyltransferase (Ec 2.7.7.3), encoded by 1181778.3.4574_15.peg.
- ATP + Dephospho-CoA -> ADP + CoA + H+ in the cytosol. Dephospho Coenzyme A Kinase (EC 2.7.1.24), encoded by 1181778.3.772_12.peg.
- 2-Dehydropantoate <-> 3-methyl-2-oxobutanoate + formaldehyde in the cytosol. 2 dehydropantoate formaldehyde lyase 3 methyl 2 oxobutanoate forming, encoded by A193_RS21615.
- 3-methyl-2-oxobutanoate + H2O + 5,10-Methylenetetrahydrofolate -> 2-Dehydropantoate + 5,6,7,8-Tetrahydrofolate in the cytosol. 3-methyl-2-oxobutanoate hydroxymethyltransferase (EC 2.1.2.11), encoded by 1181778.3.805.peg.
- 2-Dehydropantoate + H+ + NADPH -> NADP+ + (R)-Pantoate in the cytosol. 2-dehydropantoate 2-reductase (EC 1.1.1.169), encoded by 1181778.3.1074.peg.
- beta-alanine + ATP + (R)-Pantoate -> AMP + H+ + (R)-Pantothenate + Diphosphate in the cytosol. pantothenate synthase (EC 6.3.2.1), encoded by 1181778.3.804.peg.
- ATP + (R)-Pantothenate -> D-4-Phosphopantothenate + ADP + H+ in the cytosol. Pantothenate Kinase (EC 2.7.1.33), encoded by 1181778.3.216_7.peg.
- D-4-Phosphopantothenate + ATP + L-cysteine -> N-((R)-4-Phosphopantothenoyl)-L-cysteine + AMP + H+ + Diphosphate in the cytosol. Phosphopantothenate-Cysteine Ligase (EC 6.3.2.-, 6.3.2.5), encoded by A193_RS01355.
- N-((R)-4-Phosphopantothenoyl)-L-cysteine + H+ -> CO2 + Pantetheine 4-phosphate in the cytosol. Phosphopantothenoylcysteine Decarboxylase (EC 4.1.1.36), encoded by 1181778.3.4579.peg.
- D-4-Phosphopantothenate + CTP + L-cysteine -> N-((R)-4-Phosphopantothenoyl)-L-cysteine + CMP + H+ + Diphosphate in the cytosol. (R)-4-Phosphopantothenate:L-Cysteine Ligase Ec:6.3.2.5, encoded by 1181778.3.4579.peg.
- apoprotein + CoA -> acyl carrier protein + H+ + adenosine 3,5-bismonophosphate(4-) in the cytosol. acyl-carrier protein synthase (EC 2.7.8.7), encoded by A193_RS07000.
- acyl carrier protein + H2O -> apoprotein + H+ + Pantetheine 4-phosphate in the cytosol. [acyl-carrier-protein] phosphodiesterase (EC 3.1.4.14), encoded by A193_RS17905.